Model Exported from COBRA Toolbox (linnsandvik/Supplementary-data-Master-thesis): Amino Acids and Derivatives (part 1 of 6)
Organism: Bacillus subtilis subsp. subtilis str. 168
1742 reactions and 1146 genes.

1. 5-Aminolevulinate hydro-lyase(adding 5-aminolevulinate and
   2 C00430 -> 2 C00001 + C00080 + C00931  (cytoplasm)
   Genes: hemB

2. Pyrophosphate phosphohydrolase
   C00013 + C00001 -> 2 C00009 + 2 C00080  (cytoplasm)
   Genes: ppaC or ppaX

3. Urea-1-carboxylate amidohydrolase
   C00001 + 3 C00080 + C01010 -> 2 C00011 + 2 C00014  (cytoplasm)
   Genes: pxpB

4. Carbonic acid hydro-lyase
   C00080 + C00288 <-> C00001 + C00011  (cytoplasm)
   Genes: ytiB or yvdA

5. 3-Oxopropanoate:NAD+ oxidoreductase (decarboxylating,
   C00003 + C00010 + C00222 <-> C00011 + C00004 + C00024  (cytoplasm)
   Genes: iolA

6. Acetyl-CoA:orthophosphate acetyltransferase
   C00009 + C00080 + C00024 <-> C00010 + C00227  (cytoplasm)
   Genes: pta

7. Acetyl phosphate phosphohydrolase
   C00001 + C00227 -> C00009 + 2 C00080 + C00033  (cytoplasm)
   Genes: acyP

8. Acetate:CoA ligase (AMP-forming)
   C00080 + C00002 + C00010 + C00033 -> C00013 + C00020 + C00024  (cytoplasm)
   Genes: ytcI or acsA

9. ATP:AMP phosphotransferase
   C00002 + C00020 -> 2 C00008  (cytoplasm)
   Genes: adk

10. ATP:pyruvate O2-phosphotransferase
   C00008 + C00074 -> C00022 + C00002  (cytoplasm)
   Genes: pyk

11. ATP phosphohydrolase (protein-secreting)
   C00001 + C00002 -> C00009 + C00080 + C00008  (cytoplasm)

12. Succinate:CoA ligase (ADP-forming)
   C00002 + C00010 + C00042 <-> C00009 + C00008 + C00091  (cytoplasm)
   Genes: sucC and sucD

13. ATP:3-phospho-D-glycerate 1-phosphotransferase
   C00080 + C00002 + C00197 <-> C00008 + C00236  (cytoplasm)
   Genes: pgk

14. D-Glyceraldehyde-3-phosphate:NAD+ oxidoreductase(phosphorylating)
   C00009 + C00003 + C00118 <-> C00004 + C00236  (cytoplasm)
   Genes: gapA

15. D-Glyceraldehyde-3-phosphate:NADP+ oxidoreductase(phosphorylating)
   C00005 + C00236 -> C00009 + C00006 + C00118  (cytoplasm)
   Genes: gapB

16. D-Glyceraldehyde-3-phosphate ketol-isomerase
   C00118 <-> C00111  (cytoplasm)
   Genes: tpiA or iolH

17. sn-Glycerol-3-phosphate:NAD+ 2-oxidoreductase
   C00003 + C00093 <-> C00080 + C00004 + C00111  (cytoplasm)
   Genes: gpsA

18. Glycerone phosphate phosphohydrolase (alkaline optimum)
   C00001 + C00111 -> C00009 + C00080 + C00184  (cytoplasm)
   Genes: phoB or phoA

19. Glycerol:NAD+ oxidoreductase
   C00003 + C00116 <-> C00080 + C00004 + C00184  (cytoplasm)

20. Dihydroxyacetone transport via facilitated diffusion
   C00184 [extracellular] <-> C00184 [cytoplasm]

21. pyruvate:thiamin diphosphate acetaldehydetransferase
   C00080 + C00022 + C00068 -> C00011 + C05125  (cytoplasm)
   Genes: (pdhA and pdhB) or (ilvH and ilvB) or alsS

22. 2-Acetolactate pyruvate-lyase (carboxylating)
   C00068 + C00900 <-> C00022 + C05125  (cytoplasm)
   Genes: (ilvH and ilvB) or alsS

23. 2-(alpha-Hydroxyethyl)thiamine diphosphate:lipoamide
   C05125 + C15972 <-> C00068 + C16255  (cytoplasm)
   Genes: pdhA and pdhB

24. acetyl-CoA:enzyme N6-(dihydrolipoyl)lysine S-acetyltransferase
   C00024 + C15973 <-> C00010 + C16255  (cytoplasm)
   Genes: pdhC

25. Acetyl-CoA:acetyl-CoA C-acetyltransferase
   2 C00024 <-> C00010 + C00332  (cytoplasm)
   Genes: yhfS or mmgA or fadA

26. Succinyl-CoA:3-oxo-acid CoA-transferase
   C00091 + C00164 <-> C00332 + C00042  (cytoplasm)
   Genes: scoB and scoA

27. Butanoyl-CoA:acetoacetate CoA-transferase
   C00164 + C00136 <-> C00332 + C00246  (cytoplasm)
   Genes: scoB and scoA

28. (S)-3-Hydroxybutanoyl-CoA:NAD+ oxidoreductase
   C00003 + C01144 <-> C00080 + C00004 + C00332  (cytoplasm)
   Genes: fadN

29. (S)-3-Hydroxybutanoyl-CoA:NADP+ oxidoreductase
   C00006 + C01144 <-> C00080 + C00005 + C00332  (cytoplasm)
   Genes: mmgB

30. (S)-3-Hydroxy-3-methylglutaryl-CoA acetoacetyl-CoA-lyase
   C00001 + C00024 + C00332 -> C00080 + C00010 + C00356  (cytoplasm)
   Genes: pksG

31. Succinyl-CoA:glycine C-succinyl-transferase(decarboxylating)
   C00024 + C00037 <-> C00010 + C03508  (cytoplasm)
   Genes: kbl

32. acetyl-CoA:phosphate acetyltransferase
   C00009 + C00080 + C00100 <-> C00010 + C02876  (cytoplasm)
   Genes: pta

33. Propanoyl-CoA:acetyl-CoA C-acyltransferase
   C00024 + C00100 <-> C00010 + C03344  (cytoplasm)
   Genes: fadA or yhfS or mmgA

34. (2S,3S)-3-hydroxy-2-methylbutanoyl-CoA:NAD+ oxidoreductase
   C00003 + C04405 <-> C00080 + C00004 + C03344  (cytoplasm)
   Genes: fadN

35. L-Glutamate:ferredoxin oxidoreductase (transaminating)
   2 C00025 + C00139 <-> 2 C00080 + C00064 + C00026 + C00138  (cytoplasm)
   Genes: yerD

36. L-Glutamate:NADP+ oxidoreductase (transaminating)
   C00080 + C00064 + C00026 + C00005 -> 2 C00025 + C00006  (cytoplasm)
   Genes: gltB and gltA

37. ATP:L-glutamate 5-phosphotransferase
   C00080 + C00025 + C00002 -> C00008 + C03287  (cytoplasm)
   Genes: proB or proJ

38. Ribonucleotide reductase: ADP
   C00008 + C00342 -> C00001 + C00206 + C00343  (cytoplasm)
   Genes: (nrdE and nrdF and nrdI) or (nrdE and nrdF and nrdFB and nrdEB and nrdI)

39. Hexosaminidase
   C00001 + C01674 <-> 2 C00140  (cytoplasm)
   Genes: nagZ

40. D-Mannitol:NAD+ 2-oxidoreductase
   C00140 + C00002 -> C00008 + C00357  (cytoplasm)

41. glycogen synthase (ADPGlc), EC 2.4.1.21
   C00498 + cpd15302 <-> C00008 + C00182  (cytoplasm)
   Genes: glgA

42. ATP synthase (four protons for one ATP), EC 3.6.3.14, 7.1.2.2
   4 C00080 [extracellular] + C00009 [cytoplasm] + C00008 [cytoplasm] -> C00001 [cytoplasm] + 3 C00080 [cytoplasm] + C00002 [cytoplasm]
   Genes: atpC and atpD and atpG and atpA and atpH and atpF and atpE and atpB and atpI

43. ATP pyrophosphate-lyase (cyclizing)
   C00002 -> C00013 + C00575  (cytoplasm)
   Genes: yjbK

44. UTP:alpha-D-glucose-1-phosphate uridylyltransferase
   C00075 + C00103 <-> C00013 + C00029  (cytoplasm)
   Genes: yngB or ytdA or Bsu3567 or gtaB

45. UTP:N-acetyl-alpha-D-glucosamine-1-phosphate uridylyltransferase
   C00075 + C04501 <-> C00013 + C00043  (cytoplasm)
   Genes: glmU

46. UTP:alpha-D-hexose-1-phosphate uridylyltransferase
   C00075 + C00446 <-> C00013 + C00052  (cytoplasm)
   Genes: galT

47. CTP:sn-glycerol-3-phosphate cytidylyltransferase
   C00063 + C00093 <-> C00013 + C00513  (cytoplasm)
   Genes: tagD

48. CDP-glycerol:poly(glycerophosphate) glycerophosphotransferase, EC 2.7.8.12
   45 C00513 + C04881 <-> 45 C00055 + cpd15661  (cytoplasm)
   Genes: tagB and tagF

49. D-alanine-poly(phosphoribitol) ligase, EC 6.1.1.13
   45 C00002 + 45 C00133 + cpd15661 -> 45 C00013 + 45 C00020 + cpd15663  (cytoplasm)
   Genes: dltA and dltB and dltC and dltD

50. Teichoic acid (D-alanine substituted) export, EC 3.6.3.40
   cpd15663 + cpd15666 <-> C00348 + cpd15668  (cytoplasm)
   Genes: tagH and tagG

51. UDPMurAc(oyl-L-Ala-D-gamma-Glu-L-Lys-D-Ala-D-Ala):undecaprenyl-
   C04882 + C00348 <-> C00105 + C05897  (cytoplasm)
   Genes: mraY

52. ATP:nucleoside-phosphate phosphotransferase
   C00002 + C00105 -> C00008 + C00015  (cytoplasm)
   Genes: pyrH

53. ATP:nucleoside-diphosphate phosphatransferase
   C00002 + C00015 -> C00008 + C00075  (cytoplasm)
   Genes: ndk

54. UTP:cytidine 5'-phosphotransferase
   C00075 + C00475 -> C00015 + C00055  (cytoplasm)
   Genes: udk

55. Cytidine-5'-monophosphate phosphohydrolase
   C00001 + C00055 -> C00009 + C00080 + C00475  (cytoplasm)
   Genes: yfkN or pynN

56. ATP:cytidine 5'-phosphotransferase
   C00002 + C00475 -> C00008 + C00055  (cytoplasm)
   Genes: udk

57. ATP:CMP phosphotransferase
   C00002 + C00055 -> C00008 + C00112  (cytoplasm)
   Genes: cmk

58. ATP:nucleoside-diphosphate phosphatransferase
   C00002 + C00112 -> C00008 + C00063  (cytoplasm)
   Genes: ndk

59. CTP:D-glucose-1-phosphate cytidylyltransferase
   C00103 + C00063 <-> C00013 + C00501  (cytoplasm)
   Genes: spmH

60. CDPglucose 4,6-hydro-lyase
   C00501 -> C00001 + C01219  (cytoplasm)
   Genes: spmG

61. alpha-D-Glucoside glucohydrolase
   C00001 + C00208 <-> 2 C00267  (cytoplasm)
   Genes: yugT

62. R06088
   C00001 + C00089 <-> C00267 + C00095  (cytoplasm)
   Genes: yugT

63. ATP:D-fructose 6-phosphotransferase
   C00002 + C00095 -> C00008 + C05345  (cytoplasm)
   Genes: gmuE or ydjE

64. L-Glutamine:D-fructose-6-phosphate aminotransferase (hexose
   C00064 + C05345 <-> C00025 + C00352  (cytoplasm)
   Genes: glmS

65. D-Glucosamine-6-phosphate ketol-isomerase(deaminating)
   C00001 + C00352 -> C00014 + C05345  (cytoplasm)
   Genes: gamA or nagBA

66. D-mannose-6-phosphate aldose-ketose-isomerase
   C00275 <-> C05345  (cytoplasm)
   Genes: manA or pmiA or gmuF

67. Sedoheptulose-7-phosphate:D-glyceraldehyde-3-phosphate
   C00118 + C05382 <-> C05345 + C00279  (cytoplasm)
   Genes: tal

68. Phosphoenolpyruvate:D-erythrose-4-phosphate
   C00001 + C00074 + C00279 -> C00009 + C00080 + C04691  (cytoplasm)
   Genes: aroX

69. 2-Dehydro-3-deoxy-D-arabino-heptonate 7-phosphate phosphate-lyase
   C04691 -> C00009 + C00080 + C00944  (cytoplasm)
   Genes: aroB

70. 3-Dehydroquinate hydro-lyase
   C00944 -> C00001 + C02637  (cytoplasm)
   Genes: aroC or yqhS

71. Shikimate:NADP+ 5-oxidoreductase
   C00006 + C00493 <-> C00080 + C00005 + C02637  (cytoplasm)
   Genes: aroE

72. Urea amidohydrolase
   C00001 + 2 C00080 + C00086 -> C00011 + 2 C00014  (cytoplasm)
   Genes: ureC and ureB and ureA

73. (S)-Methylmalonate semialdehyde:NAD+ oxidoreductase (CoA-propanoylating)
   C00003 + C00010 + C06002 <-> C00011 + C00004 + C00100  (cytoplasm)
   Genes: iolA

74. 7,8-Diaminononanoate:carbon-dioxide cyclo-ligase
   C00011 + C00002 + C01037 -> C00009 + 3 C00080 + C00008 + C01909  (cytoplasm)
   Genes: bioD

75. Biotin synthase, EC 2.8.1.6
   C00019 + C01909 + C00087 -> C00080 + C00073 + C05198 + C00120  (cytoplasm)
   Genes: bioB

76. coproporphyrinogen-III:S-adenosyl-L-methionine
   2 C00019 + C03263 <-> 2 C00011 + 2 C00073 + C01079 + 2 C05198  (cytoplasm)
   Genes: hemN or hemZ

77. Uroporphyrinogen-III carboxy-lyase
   4 C00080 + C01051 <-> 4 C00011 + C03263  (cytoplasm)
   Genes: hemE

78. carbamate hydro-lyase
   2 C00080 + C01563 <-> C00011 + C00014  (cytoplasm)

79. CO2 transport via diffusion
   C00011 [extracellular] <-> C00011 [cytoplasm]

80. Phosphatidylserine decarboxylase (n-C14:0), EC 4.1.1.65
   2 C00080 + cpd15553 <-> C00011 + cpd15529  (cytoplasm)
   Genes: psd

81. Phosphatidylserine decarboxylase (n-C16:0), EC 4.1.1.65
   2 C00080 + cpd15555 <-> C00011 + cpd15531  (cytoplasm)
   Genes: psd

82. Phosphatidylserine decarboxylase (n-C18:0), EC 4.1.1.65
   2 C00080 + cpd15557 <-> C00011 + cpd15533  (cytoplasm)
   Genes: psd

83. isoheptadecanoyl-phosphatidylserine decarboxylase, EC 4.1.1.65
   2 C00080 + cpd15689 <-> C00011 + cpd15695  (cytoplasm)
   Genes: psd

84. anteisoheptadecanoyl-phosphatidylserine decarboxylase, EC 4.1.1.65
   2 C00080 + cpd15690 <-> C00011 + cpd15696  (cytoplasm)
   Genes: psd

85. isotetradecanoyl-phosphatidylserine decarboxylase, EC 4.1.1.65
   2 C00080 + cpd15691 <-> C00011 + cpd15697  (cytoplasm)
   Genes: psd

86. isopentadecanoyl-phosphatidylserine decarboxylase, EC 4.1.1.65
   2 C00080 + cpd15692 <-> C00011 + cpd15698  (cytoplasm)
   Genes: psd

87. anteisopentadecanoyl-phosphatidylserine decarboxylase, EC 4.1.1.65
   2 C00080 + cpd15693 <-> C00011 + cpd15699  (cytoplasm)
   Genes: psd

88. isohexadecanoyl-phosphatidylserine decarboxylase, EC 4.1.1.65
   2 C00080 + cpd15694 <-> C00011 + cpd15700  (cytoplasm)
   Genes: psd

89. Lipid composition reaction (B. subtilis)
   0.005699 cpd15536 + 0.02308 cpd15538 + 0.007846 cpd15540 + 0.01816 cpd15529 + 0.07327 cpd15531 + 0.02483 cpd15533 + 0.006735 cpd15736 + 0.004053 cpd15715 + 0.02855 cpd15734 + 0.008216 cpd15740 + 0.1262 cpd15696 + 0.02224 cpd15743 + 0.01074 cpd15727 + 0.0002781 cpd15799 + 0.05369 cpd15695 + 0.008684 cpd15697 + 0.1459 cpd15698 + 0.2473 cpd15699 + 0.0341 cpd15700 + 0.008709 cpd15707 + 0.002095 cpd15708 + 0.003029 cpd15709 + 0.006468 cpd15710 + 0.0152 cpd15711 + 0.001002 cpd15712 + 0.0171 cpd15713 + 0.02897 cpd15714 + 0.01694 cpd15722 + 0.03982 cpd15723 + 0.002726 cpd15724 + 0.04589 cpd15725 + 0.07776 cpd15726 + 0.01447 cpd15728 + 0.003517 cpd15729 + 0.004989 cpd15730 + 0.0107 cpd15731 + 0.02515 cpd15732 + 0.001682 cpd15733 + 0.04838 cpd15735 + 0.01119 cpd15737 + 0.00276 cpd15738 + 0.003807 cpd15739 + 0.01931 cpd15741 + 0.00132 cpd15742 + 0.03768 cpd15744 + 0.005208 cpd15745 + 0.002845 cpd15782 + 0.0006934 cpd15783 + 0.0009777 cpd15784 + 0.0021 cpd15785 + 0.004935 cpd15786 + 0.0003316 cpd15787 + 0.005621 cpd15788 + 0.009523 cpd15789 + 0.001324 cpd15790 + 0.0005977 cpd15791 + 0.0001484 cpd15792 + 0.0002022 cpd15793 + 0.0004375 cpd15794 + 0.001028 cpd15795 + 0.001192 cpd15797 + 0.002019 cpd15798 <-> cpd15800  (cytoplasm)

90. Deamino-NAD+:ammonia ligase (AMP-forming)
   C00014 + C00002 + C00857 -> C00013 + C00003 + C00020  (cytoplasm)
   Genes: nadE

91. Adenosine 5'-monophosphate phosphohydrolase
   C00001 + C00020 -> C00009 + C00080 + C00212  (cytoplasm)
   Genes: yfkN or pynN

92. S-Adenosyl-L-homocysteine hydrolase
   C00001 + C00021 <-> C00212 + C00155  (cytoplasm)

93. Adenosine:orthophosphate ribosyltransferase
   C00009 + C00080 + C00212 <-> C00147 + C00620  (cytoplasm)
   Genes: pupG or deoD

94. AMP:pyrophosphate phosphoribosyltransferase
   C00147 + C00119 -> C00013 + C00020  (cytoplasm)
   Genes: apt

95. N6-(1,2-Dicarboxyethyl)AMP AMP-lyase
   C03794 <-> C00020 + C00122  (cytoplasm)
   Genes: purB

96. rxn07585
   C16238 + C16240 <-> C00080 + C00020 + C16237  (cytoplasm)
   Genes: lipM

97. AMP transport in/out via proton symport
   C00020 [extracellular] + C00080 [extracellular] <-> C00080 [cytoplasm] + C00020 [cytoplasm]

98. S-Adenosyl-L-methionine carboxy-lyase
   C00080 + C00019 -> C00011 + C01137  (cytoplasm)
   Genes: speD

99. S-Adenosylmethioninamine:putrescine 3-aminopropyltransferase
   C01137 + C00134 <-> C00080 + C00170 + C00315  (cytoplasm)
   Genes: speE

100. Methylthioadenosine methylthioribohydrolase
   C00001 + C00170 <-> C00147 + C03089  (cytoplasm)
   Genes: mtnN

101. ATP:S5-methyl-5-thio-D-ribose 1-phosphotransferase
   C00002 + C03089 -> C00008 + C04188  (cytoplasm)
   Genes: mtnK

102. 5-Methylthio-5-deoxy-D-ribose-1-phosphate ketol-isomerase
   C04188 <-> C04582  (cytoplasm)
   Genes: mtnA

103. S-Methyl-5-thio-D-ribulose-1-phosphate hydro-lyase
   C04582 -> C00001 + C15650  (cytoplasm)
   Genes: mtnB

104. Porphobilinogen ammonia-lyase (polymerizing)
   C00001 + 4 C00931 -> 4 C00014 + C01024  (cytoplasm)
   Genes: hemC

105. Hydroxymethylbilane hydro-lyase(cyclizing)
   C01024 <-> C00001 + C01051  (cytoplasm)
   Genes: hemD or nasF or yjjA

106. ATP:L-methione S-adenosyltransferase
   C00001 + C00002 + C00073 -> C00013 + C00009 + C00019  (cytoplasm)
   Genes: metK

107. Pyruvate:oxygen 2-oxidoreductase (phosphorylating)
   C00009 + 2 C00080 + C00007 + C00022 -> C00011 + C00027 + C00227  (cytoplasm)
   Genes: poxB

108. hydrogen-peroxide:hydrogen-peroxide oxidoreductase
   2 C00027 -> 2 C00001 + C00007  (cytoplasm)
   Genes: katX or katE or katA

109. Adenosine 3',5'-bisphosphate 3'(2')-phosphohydrolase
   C00001 + C00054 -> C00009 + C00080 + C00020  (cytoplasm)

110. L-Glutamate:NAD+ oxidoreductase (deaminating)
   C00001 + C00025 + C00003 <-> C00080 + C00014 + C00026 + C00004  (cytoplasm)
   Genes: gudB or rocG

111. L-Alanine:2-oxoglutarate aminotransferase
   C00026 + C00041 <-> C00022 + C00025  (cytoplasm)

112. L-Glutamate 5-semialdehyde:NAD+ oxidoreductase
   C00001 + C00003 + C01165 <-> 2 C00080 + C00025 + C00004  (cytoplasm)
   Genes: rocA or putC

113. 2,5-dioxopentanoate:NADP+ 5-oxidoreductase
   C00001 + C00006 + C00433 <-> 2 C00080 + C00026 + C00005  (cytoplasm)
   Genes: gucD

114. 2-Oxoglutarate carboxy-lyase
   C00080 + C00026 -> C00011 + C00232  (cytoplasm)
   Genes: menD

115. Succinate-semialdehyde:NADP+ oxidoreductase
   C00001 + C00006 + C00232 <-> 2 C00080 + C00005 + C00042  (cytoplasm)
   Genes: gabD

116. Oxalosuccinate:NADP+ oxidoreductase (decarboxylating)
   C00080 + C05379 -> C00011 + C00026  (cytoplasm)
   Genes: icd

117. L-Aspartate:2-oxoglutarate aminotransferase
   C00026 + C00049 <-> C00025 + C00036  (cytoplasm)
   Genes: aspB or bacF or yhdR

118. L-Glutamate:ammonia ligase (ADP-forming)
   C00014 + C00025 + C00002 -> C00009 + C00080 + C00064 + C00008  (cytoplasm)
   Genes: glnA

119. UDPglucose:NAD+ oxidoreductase
   C00001 + 2 C00003 + C00029 <-> 3 C00080 + 2 C00004 + C00167  (cytoplasm)
   Genes: tuaD or ytcA or uglF

120. Protoporphyrin ferro-lyase
   C14818 + C02191 <-> 2 C00080 + C00032  (cytoplasm)
   Genes: hemH

121. ATP:acetate phosphotransferase
   C00080 + C00002 + C00033 -> C00008 + C00227  (cytoplasm)
   Genes: ackA

122. ATP:oxaloacetate carboxy-lyase (transphosphorylating)
   C00080 + C00002 + C00036 -> C00011 + C00008 + C00074  (cytoplasm)
   Genes: pckA

123. 2-Phospho-D-glycerate hydro-lyase
   C00631 <-> C00001 + C00074  (cytoplasm)
   Genes: eno

124. S-Adenosyl-L-homocysteine homocysteinylribohydrolase
   C00001 + C00021 <-> C00147 + C03539  (cytoplasm)
   Genes: mtnN

125. Adenine aminohydrolase
   C00001 + C00080 + C00147 -> C00014 + C00262  (cytoplasm)
   Genes: adeC or yerA

126. IMP:pyrophosphate phosphoribosyltransferase
   C00119 + C00262 -> C00013 + C00130  (cytoplasm)
   Genes: hprT

127. Inosine 5'-monophosphate phosphohydrolase
   C00001 + C00130 -> C00009 + C00080 + C00294  (cytoplasm)
   Genes: yfkN or pynN

128. (S)-malate:NAD+ oxidoreductase
   C00003 + C00149 <-> C00080 + C00004 + C00036  (cytoplasm)
   Genes: yjmC or mdh

129. L-Alanine:NAD+ oxidoreductase (deaminating)
   C00001 + C00003 + C00041 <-> C00080 + C00014 + C00022 + C00004  (cytoplasm)
   Genes: ald

130. meso-2,6-Diaminoheptanedioate carboxy-lyase
   C00080 + C00680 -> C00011 + C00047  (cytoplasm)
   Genes: lysA

131. L-Lysine 2,3-aminomutase
   C00047 <-> C01142  (cytoplasm)
   Genes: kamA

132. L-Lysine carboxy-lyase
   C00080 + C00047 -> C00011 + C01672  (cytoplasm)
   Genes: yaaO or yvdD

133. L-Lysine:tRNALys ligase (AMP-forming)
   C00002 + C00047 + C01646 -> C00013 + C00020 + C01931  (cytoplasm)
   Genes: lysS

134. Protein synthesis (B. subtilis)
   0.2097 C02839 + 0.5051 C00886 + 0.3653 C02163 + 0.2801 C03402 + 0.1073 C03125 + 0.7723 C02412 + 0.1546 C02988 + 0.5107 C03127 + 0.6555 C02047 + 0.6114 C01931 + 0.2145 C02430 + 0.3329 C03511 + 0.3041 C02702 + 0.4091 C02553 + 0.3526 C02992 + 0.1028 C03512 + 0.5807 C02554 + 0.4928 C02282 + 0.4928 C02987 + 0.2801 C02984 <-> 0.2097 C00787 + 0.5051 C01635 + 0.3653 C01636 + 0.2801 C01637 + 0.1073 C01639 + 0.4928 C01640 + 0.7723 C01642 + 0.1546 C01643 + 0.5107 C01644 + 0.6555 C01645 + 0.6114 C01646 + 0.2145 C01647 + 0.3329 C01648 + 0.3041 C01649 + 0.4091 C01650 + 0.3526 C01651 + 0.1028 C01652 + 0.5807 C01653 + 0.4928 C01641 + 0.2801 C01638 + C00017  (cytoplasm)
   Genes: tilS and rpmGB and rplA and rplJ and rplL and rpsL and rpsG and rpsJ and rplC and rplD and rplW and rplB and rpsS and rplV and rpsC and rplP and rpmC and rpsQ and rplNA and rplX and rplE and rpsNA and rpsH and rplF and rplR and rpsE and rpmD and rplO and rpmJ and rpsM and rpsK and rplQ and rplM and rpsI and rpmF and rpmB and rpsP and rplS and rpsB and rpsO and rpmGA and rpsU and rpsT and rpmA and rplU and rplT and rpmI and rpsD and rpmEA and rplI and rpsR and rpsF and rpmH and fmt

135. L-Alanine:tRNA(Ala) ligase (AMP-forming)
   C00002 + C00041 + C01635 -> C00013 + C00020 + C00886  (cytoplasm)
   Genes: alaS

136. Nicotinate D-ribonucleotide:pyrophosphate phosphoribosyltransferase
   C00013 + C01185 <-> C00080 + C00119 + C00253  (cytoplasm)
   Genes: pncB

137. UMP:pyrophosphate phosphoribosyltransferase
   C00119 + C00106 -> C00013 + C00105  (cytoplasm)
   Genes: pyrR or upp

138. dTTP:alpha-D-glucose-1-phosphate thymidylyltransferase
   C00103 + C00459 <-> C00013 + C00842  (cytoplasm)
   Genes: spsI

139. 2-Methyl-4-amino-5-hydroxymethylpyrimidine-diphosphate:4-methyl-5-
   C00080 + C04327 + C04752 <-> C00013 + C01081  (cytoplasm)
   Genes: thiE or tenI or thiC

140. CTP: 2-C-Methyl-D-erythritol 4-phosphate cytidylyltransferase
   C00063 + C11434 <-> C00013 + C11435  (cytoplasm)
   Genes: ispD

141. ATP: 4-(Cytidine 5'-diphospho)-2-C-methyl-D-erythritol
   C00002 + C11435 -> C00008 + C11436  (cytoplasm)
   Genes: ispE

142. 2-Phospho-4-(cytidine 5'-diphospho)-2-C-methyl-D-erythritol
   C11436 -> C00055 + C11453  (cytoplasm)
   Genes: ispF

143. (E)-4-hydroxy-3-methylbut-2-en-1-yl-diphosphate:protein-disulfide, EC 1.17.4.3
   C02315 + C11453 -> C00001 + C02582 + C11811  (cytoplasm)
   Genes: ispG

144. isopentenyl-diphosphate:NAD(P)+ oxidoreductase
   C00080 + C00005 + C11811 -> C00001 + C00006 + C00129  (cytoplasm)
   Genes: ispH

145. ATP:pyruvate,water phosphotransferase
   C00001 + C00022 + C00002 -> C00009 + C00080 + C00020 + C00074  (cytoplasm)
   Genes: yppS

146. Glycolate:NADP+ oxidoreductase
   C00006 + C00160 <-> C00080 + C00005 + C00048  (cytoplasm)
   Genes: yvcT

147. L-Alanine:glyoxylate aminotransferase
   C00041 + C00048 <-> C00022 + C00037  (cytoplasm)
   Genes: pucG

148. Aminoacetic acid:oxygen oxidoreductase (deaminating)
   C00001 + C00007 + C00037 -> C00014 + C00027 + C00048  (cytoplasm)
   Genes: thiO

149. 4-Hydroxy-2-oxoglutarate glyoxylate-lyase
   C05946 <-> C00022 + C00048  (cytoplasm)
   Genes: kdgA

150. Glycolate:NAD+ oxidoreductase
   C00003 + C00160 <-> C00080 + C00004 + C00048  (cytoplasm)
   Genes: yvcT

151. glyoxylate transport in via proton symport
   C00048 [extracellular] + C00080 [extracellular] <-> C00080 [cytoplasm] + C00048 [cytoplasm]

152. aldehyde dehydrogenase (glyoxylate, NAD)
   C00001 + C00003 + C00048 <-> 2 C00080 + C00004 + C00209  (cytoplasm)
   Genes: dhaS or aldY or aldX or vdhT or ywdH

153. Ureidoglycolate amidohydrolase (decarboxylating)
   C00001 + 2 C00080 + C00603 -> C00011 + 2 C00014 + C00048  (cytoplasm)

154. UTP:ammonia ligase(ADP-forming)
   C00014 + C00002 + C00075 -> C00009 + 2 C00080 + C00008 + C00063  (cytoplasm)
   Genes: pyrG

155. CTP:N-acylneuraminate cytidylyltransferase
   C00063 + C00270 -> C00013 + C00128  (cytoplasm)
   Genes: spsG

156. DNA synthesis
   0.884 C00131 + 0.6692 C00286 + 0.8807 C00459 + 0.6684 C00458 <-> 3.1023 C00013 + C00039  (cytoplasm)
   Genes: (dpoL and dnaA and dnaB and dnaC and dnaD and dnaEC and dnaG and dnaI and dnaN and dnaX and holA and holB and ligA and pcrA and polC and priA and ssbA and gyrA and gyrB and hbs and parC and parE and smc and topA and scpA and spcB and bsuMA and yoqV) or (dnaA and dnaB and dnaC and dnaD and dnaEC and dnaG and dnaI and dnaN and dnaX and holA and holB and ligA and pcrA and polC and priA and ssbA and gyrA and gyrB and hbs and parC and parE and smc and topA and scpA and spcB and bsuMA and ligD)

157. CDP-diacylglycerol synthetase (n-C14:0), EC 2.7.7.41
   C00063 + cpd15522 <-> C00013 + cpd15423  (cytoplasm)
   Genes: cdsA

158. Phosphatidylglycerol synthase (n-C14:0), EC 2.7.8.5
   C00093 + cpd15423 <-> C00055 + cpd15543  (cytoplasm)
   Genes: pgsA

159. ITP:cytidine 5'-phosphotransferase
   C00475 + C00081 <-> C00055 + C00104  (cytoplasm)
   Genes: udk

160. CMP transport in/out via proton symport
   C00055 [extracellular] + C00080 [extracellular] <-> C00080 [cytoplasm] + C00055 [cytoplasm]

161. Phosphatidylglycerol synthase (n-C16:0), EC 2.7.8.5
   C00093 + cpd15419 <-> C00055 + cpd15545  (cytoplasm)
   Genes: pgsA

162. Phosphatidylglycerol synthase (n-C18:0), EC 2.7.8.5
   C00093 + cpd15421 <-> C00055 + cpd15547  (cytoplasm)
   Genes: pgsA

163. isoheptadecanoyl-CDPdiacylglycerol:sn-glycerol-3-phosphate 3-phosphatidyltransferase, EC 2.7.8.5
   C00093 + cpd15683 <-> C00055 + cpd15716  (cytoplasm)
   Genes: pgsA

164. anteisoheptadecanoyl-CDPdiacylglycerol:sn-glycerol-3-phosphate 3-phosphatidyltransferase, EC 2.7.8.5
   C00093 + cpd15684 <-> C00055 + cpd15717  (cytoplasm)
   Genes: pgsA

165. isotetradecanoyl-CDPdiacylglycerol:sn-glycerol-3-phosphate 3-phosphatidyltransferase, EC 2.7.8.5
   C00093 + cpd15685 <-> C00055 + cpd15718  (cytoplasm)
   Genes: pgsA

166. isopentadecanoyl-CDPdiacylglycerol:sn-glycerol-3-phosphate 3-phosphatidyltransferase, EC 2.7.8.5
   C00093 + cpd15686 <-> C00055 + cpd15719  (cytoplasm)
   Genes: pgsA

167. anteisopentadecanoyl-CDPdiacylglycerol:sn-glycerol-3-phosphate 3-phosphatidyltransferase, EC 2.7.8.5
   C00093 + cpd15687 <-> C00055 + cpd15720  (cytoplasm)
   Genes: pgsA

168. isohexadecanoyl-CDPdiacylglycerol:sn-glycerol-3-phosphate 3-phosphatidyltransferase, EC 2.7.8.5
   C00093 + cpd15688 <-> C00055 + cpd15721  (cytoplasm)
   Genes: pgsA

169. palmitoyl-lipoteichoic acid synthesis (n=24), linked, unsubstituted, EC 2.7.8.12
   24 C00513 + cpd15728 <-> 24 C00055 + cpd15746  (cytoplasm)
   Genes: tagF

170. myristoyl-lipoteichoic acid synthesis (n=24), linked, unsubstituted, EC 2.7.8.12
   24 C00513 + cpd15729 <-> 24 C00055 + cpd15747  (cytoplasm)
   Genes: tagF

171. stearoyl-lipoteichoic acid synthesis (n=24), linked, unsubstituted, EC 2.7.8.12
   24 C00513 + cpd15730 <-> 24 C00055 + cpd15748  (cytoplasm)
   Genes: tagF

172. isoheptadecanoyl-lipoteichoic acid synthesis (n=24), linked, unsubstituted, EC 2.7.8.12
   24 C00513 + cpd15731 <-> 24 C00055 + cpd15749  (cytoplasm)
   Genes: tagF

173. anteisoheptadecanoyl-lipoteichoic acid synthesis (n=24), linked, unsubstituted, EC 2.7.8.12
   24 C00513 + cpd15732 <-> 24 C00055 + cpd15750  (cytoplasm)
   Genes: tagF

174. Lipoteichoic acid biosynthesis
   0.001761 cpd15748 + 0.002339 cpd15775 + 0.009356 cpd15752 + 0.00435 cpd15761 + 0.01236 cpd15779 + 0.004866 cpd15746 + 0.006441 cpd15773 + 0.001122 cpd15747 + 0.0005201 cpd15756 + 0.002264 cpd15754 + 0.002997 cpd15781 + 0.008667 cpd15750 + 0.003687 cpd15749 + 0.01149 cpd15777 + 0.0008257 cpd15757 + 0.002032 cpd15764 + 0.0004655 cpd15765 + 0.004053 cpd15759 + 0.003631 cpd15768 + 0.01585 cpd15753 + 0.0005365 cpd15751 + 0.0002227 cpd15769 + 0.00737 cpd15762 + 0.001545 cpd15767 + 0.004889 cpd15776 + 0.002269 cpd15755 + 0.001724 cpd15758 + 0.0002488 cpd15760 + 0.001056 cpd15763 + 0.0007401 cpd15766 + 0.003895 cpd15770 + 0.006599 cpd15771 + 0.0009457 cpd15772 + 0.00148 cpd15774 + 0.0007078 cpd15778 + 0.02094 cpd15780 <-> cpd15670  (cytoplasm)

175. anteisoheptadecanoyl-lipoteichoic acid synthesis (n=24), linked, glucose substituted, EC 2.4.1.52
   24 C00029 + cpd15750 <-> 24 C00015 + cpd15759  (cytoplasm)
   Genes: tagE

176. UDP-N-acetyl-D-glucosamine 2-epimerase
   C00001 + C00043 <-> C00015 + C00645  (cytoplasm)
   Genes: mnaA

177. D-Mannitol:NAD+ 2-oxidoreductase
   C00140 <-> C00645  (cytoplasm)

178. N-Acetylneuraminate pyruvate-lyase (pyruvate-phosphorylating)
   C00001 + C00074 + C00645 -> C00009 + C00080 + C00270  (cytoplasm)
   Genes: spsE

179. ATP:L-aspartate 4-phosphotransferase
   C00080 + C00002 + C00049 -> C00008 + C03082  (cytoplasm)
   Genes: dapG or lysCA or thrD

180. L-Aspartate-4-semialdehyde:NADP+ oxidoreductase (phosphorylating)
   C00005 + C03082 -> C00009 + C00006 + C00441  (cytoplasm)
   Genes: asd

181. L-Homoserine:NAD+ oxidoreductase
   C00003 + C00263 <-> C00080 + C00004 + C00441  (cytoplasm)
   Genes: hom

182. L-Aspartate 1-carboxy-lyase
   C00080 + C00049 -> C00011 + C00099  (cytoplasm)
   Genes: panD

183. (R)-Pantoate:beta-alanine ligase (AMP-forming)
   C00002 + C00099 + C00522 -> C00013 + C00020 + C00864  (cytoplasm)
   Genes: panC

184. ATP:pantothenate 4'-phosphotransferase
   C00002 + C00864 -> C00008 + C03492  (cytoplasm)
   Genes: coaA or coaX

185. phosphopantothenate-cysteine ligase
   C00063 + C00097 + C03492 -> C00013 + C00055 + C04352  (cytoplasm)
   Genes: coaBC

186. isotetradecanoyl-lipoteichoic acid synthesis (n=24), linked, unsubstituted, EC 2.7.8.12
   24 C00513 + cpd15733 <-> 24 C00055 + cpd15751  (cytoplasm)
   Genes: tagF

187. isopentadecanoyl-lipoteichoic acid synthesis (n=24), linked, unsubstituted, EC 2.7.8.12
   24 C00513 + cpd15734 <-> 24 C00055 + cpd15752  (cytoplasm)
   Genes: tagF

188. anteisopentadecanoyl-lipoteichoic acid synthesis (n=24), linked, unsubstituted, EC 2.7.8.12
   24 C00513 + cpd15735 <-> 24 C00055 + cpd15753  (cytoplasm)
   Genes: tagF

189. anteisopentadecanoyl-lipoteichoic acid synthesis (n=24), linked, glucose substituted, EC 2.4.1.52
   24 C00029 + cpd15753 <-> 24 C00015 + cpd15762  (cytoplasm)
   Genes: tagE

190. 2'-Deoxyuridine 5'-diphosphate:oxidized-thioredoxin
   C00015 + C00342 -> C00001 + C00343 + C01346  (cytoplasm)
   Genes: (nrdE and nrdF and nrdI) or (nrdE and nrdF and nrdFB and nrdEB and nrdI)

191. L-Glutamine amidohydrolase
   C00001 + C00064 -> C00014 + C00025  (cytoplasm)
   Genes: glsB or glsA

192. Acetyl-CoA:L-glutamate N-acetyltransferase
   C00025 + C00024 -> C00080 + C00010 + C00624  (cytoplasm)
   Genes: argJ

193. Butanoyl-CoA:orthophosphate butanoyltransferase
   C00009 + C00080 + C00136 <-> C00010 + C02527  (cytoplasm)
   Genes: ptb

194. Acetyl-CoA:acetyl-CoA C-acetyltransferase
   C00024 + C00136 <-> C00010 + C05269  (cytoplasm)
   Genes: fadA or yhfS or mmgA

195. (S)-Hydroxyhexanoyl-CoA:NAD+ oxidoreductase
   C00003 + C05268 <-> C00080 + C00004 + C05269  (cytoplasm)
   Genes: fadN

196. Oxalate carboxy-lyase
   C00080 + C00209 -> C00011 + C00058  (cytoplasm)
   Genes: oxdD or oxdC

197. Formate:NAD+ oxidoreductase
   C00003 + C00058 -> C00011 + C00004  (cytoplasm)
   Genes: yrhE or yjgC or yoaE or fdhD

198. methanol:NAD+ oxidoreductase
   C00003 + C00132 <-> C00080 + C00004 + C00067  (cytoplasm)

199. D-arabino-3-Hexulose 6-phosphate formaldehyde-lyase
   C00067 + C00199 <-> C06019  (cytoplasm)
   Genes: hxlA

200. rxn03644
   C06019 <-> C05345  (cytoplasm)
   Genes: hxlB

201. D-Fructose 6-phosphate:D-glyceraldehyde-3-phosphate glycolaldehyde transferase
   C05345 + C00118 <-> C00231 + C00279  (cytoplasm)
   Genes: tktA

202. Sedoheptulose 1,7-bisphosphate D-glyceraldehyde-3-phosphate-lyase
   C00447 <-> C00111 + C00279  (cytoplasm)
   Genes: fbaA

203. Glycerone-phosphate phospho-lyase
   C00111 -> C00009 + C00080 + C00546  (cytoplasm)
   Genes: mgsA

204. ATP:sulfate adenylyltransferase
   C00080 + C00002 + C00059 -> C00013 + C00224  (cytoplasm)
   Genes: yitA or sat

205. ATP:adenylylsulfate 3'-phosphotransferase
   C00002 + C00224 -> C00008 + C00053  (cytoplasm)
   Genes: yisZ or cysC

206. adenosine 3',5'-bisphosphate,sulfite:oxidized-thioredoxin oxidoreductase
   C00053 + C00342 -> C00054 + C11481 + C00343  (cytoplasm)
   Genes: cysH or yitB

207. CoA:apo-[acyl-carrier-protein] pantetheinephosphotransferase
   C00010 + C03688 <-> C00054 + C00229  (cytoplasm)
   Genes: acpS and acpA

208. [Acyl-carrier-protein] 4'-pantetheine-phosphohydrolase
   C00001 + C00229 -> C01134 + C03688  (cytoplasm)

209. ATP:pantetheine-4'-phosphate adenylyltransferase
   C00002 + C01134 -> C00013 + C00882  (cytoplasm)
   Genes: coaD

210. ATP:dephospho-CoA 3'-phosphotransferase
   C00002 + C00882 -> C00008 + C00010  (cytoplasm)
   Genes: coaE

211. Palmitate:CoA ligase (AMP-forming)
   C00080 + C00002 + C00010 + C00249 -> C00013 + C00020 + C00154  (cytoplasm)
   Genes: lcfB or lcfA or ydaB or yhfT or ldeI or pksJ

212. hexadecanoyl-ACP:[acyl-carrier-protein] transferase
   C00010 + C05764 <-> C00154 + C00229  (cytoplasm)
   Genes: fabD

213. acetyl-CoA:[acyl-carrier-protein] S-acetyltransferase
   C00024 + C00229 <-> C00010 + C03939  (cytoplasm)
   Genes: (fabHA and fabF) or (fabHB and fabF)

214. Acyl-[acyl-carrier-protein]:malonyl-[acyl-carrier-protein]
   C00080 + C03939 + C01209 -> C00011 + C00229 + C05744  (cytoplasm)
   Genes: (fabHA and fabF) or (fabHB and fabF)

215. (3R)-3-Hydroxybutanoyl-[acyl-carrier protein]:NADP+ oxidoreductase
   C00006 + C04618 <-> C00080 + C00005 + C05744  (cytoplasm)
   Genes: fabG or efpI or ytkK

216. L-Arginine carboxy-lyase
   C00080 + C00062 -> C00011 + C00179  (cytoplasm)
   Genes: speA or yaaO

217. Agmatine amidinohydrolase
   C00001 + C00179 <-> C00086 + C00134  (cytoplasm)
   Genes: speB

218. T00246
   C00134 [extracellular] <-> C00134 [cytoplasm]

219. L-Arginine amidinohydrolase
   C00001 + C00062 <-> C00086 + C00077  (cytoplasm)
   Genes: argI

220. L-Ornithine:2-oxo-acid aminotransferase
   C00026 + C00077 <-> C00025 + C01165  (cytoplasm)
   Genes: rocD

221. L-glutamate 5-semialdehyde dehydratase (spontaneous)
   C01165 -> C00001 + C00080 + C03912  (cytoplasm)

222. UDPglucose pyrophosphohydrolase
   C00001 + C00029 -> C00105 + C00103  (cytoplasm)
   Genes: yunD

223. ATP:alpha-D-glucose-1-phosphate adenyltransferase
   C00002 + C00103 -> C00013 + C00498  (cytoplasm)
   Genes: glgD and glgC

224. CDP-diacylglycerol synthetase (n-C16:0), EC 2.7.7.41
   C00063 + cpd15524 <-> C00013 + cpd15419  (cytoplasm)
   Genes: cdsA

225. Phosphatidylserine syntase (n-C16:0), EC 2.7.8.8
   C00065 + cpd15419 -> C00080 + C00055 + cpd15555  (cytoplasm)
   Genes: pssA

226. isohexadecanoyl-lipoteichoic acid synthesis (n=24), linked, unsubstituted, EC 2.7.8.12
   24 C00513 + cpd15736 <-> 24 C00055 + cpd15754  (cytoplasm)
   Genes: tagF

227. isohexadecanoyl-lipoteichoic acid synthesis (n=24), linked, glucose substituted, EC 2.4.1.52
   24 C00029 + cpd15754 <-> 24 C00015 + cpd15763  (cytoplasm)
   Genes: tagE

228. UDP-N-acetylglucosamine-N-acetylmuramyl-(pentapeptide)pyrophosphoryl-undecaprenol N-acetylglucosamine transferase
   C00043 + C05897 <-> C00015 + C05898  (cytoplasm)
   Genes: murG

229. UDP-N-acetyl-D-mannosamine:N-acetyl-beta-D-
   C01170 + C01289 <-> C00015 + C04881  (cytoplasm)
   Genes: tagA

230. teichuronic acid (n=45), unlinked, GalNAc-GlcA repeated
   45 C00167 + 45 C00203 <-> 45 C00080 + 45 C00015 + 45 C00105 + cpd15634  (cytoplasm)
   Genes: tuaH and tuaG and tuaF and tuaE and tuaC and tuaB and tuaAn

231. 2-Oxoglutarate:Thiamin diphosphate 2-oxidoreductase(decarboxylating
   C00080 + C00068 + C00026 -> C00011 + C05381  (cytoplasm)
   Genes: odhA

232. 3-Carboxy-1-hydroxypropyl-ThPP:lipoamde
   C05381 + C15972 <-> C00068 + C16254  (cytoplasm)
   Genes: odhA

233. succinyl-CoA:enzyme N6-(dihydrolipoyl)lysine S-succinyltransferase
   C00091 + C15973 <-> C00010 + C16254  (cytoplasm)
   Genes: odhB

234. Acetoacetate:CoA ligase (AMP-forming)
   C00080 + C00002 + C00010 + C00164 -> C00013 + C00020 + C00332  (cytoplasm)
   Genes: ldeI

235. CDP-diacylglycerol synthetase (n-C18:0), EC 2.7.7.41
   C00063 + cpd15526 <-> C00013 + cpd15421  (cytoplasm)
   Genes: cdsA

236. Phosphatidylserine syntase (n-C18:0), EC 2.7.8.8
   C00065 + cpd15421 -> C00080 + C00055 + cpd15557  (cytoplasm)
   Genes: pssA

237. Phosphoenolpyruvate:UDP-N-acetyl-D-glucosamine
   C00074 + C00043 <-> C00009 + C00080 + C04631  (cytoplasm)
   Genes: murAA or murAB

238. L-Arogenate hydro-lyase (decarboxylating)
   C00080 + C00826 -> C00001 + C00011 + C00079  (cytoplasm)

239. Acetamide amidohydrolase
   C00001 + C06244 -> C00014 + C00033  (cytoplasm)
   Genes: mtnU

240. N2-Acetyl-L-ornithine amidohydrolase
   C00001 + C00437 <-> C00033 + C00077  (cytoplasm)
   Genes: yodQ or thiQ or sndC

241. Acetaldehyde:NAD+ oxidoreductase
   C00001 + C00003 + C00084 <-> 2 C00080 + C00004 + C00033  (cytoplasm)
   Genes: vdhT or ywdH or dhaS or aldY or aldX

242. Butanoyl-CoA:acetate CoA-transferase
   C00033 + C00136 <-> C00024 + C00246  (cytoplasm)
   Genes: yodR and yodS

243. Citrate oxaloacetate-lyase ((pro-3S)-CH2COO- -> acetyl-CoA)
   C00001 + C00024 + C00036 -> C00080 + C00010 + C00158  (cytoplasm)
   Genes: citZ or citA

244. citrate hydro-lyase
   C00158 <-> C00001 + C00417  (cytoplasm)
   Genes: citB

245. L-Aspartic acid:oxygen oxidoreductase (deaminating)
   C00001 + C00007 + C00049 -> C00014 + C00027 + C00036  (cytoplasm)
   Genes: nadB

246. Glutathione:hydrogen-peroxide oxidoreductase
   C00027 + 2 C00051 -> 2 C00001 + C00127  (cytoplasm)
   Genes: bsaA

247. arsenate reductase
   2 C00080 + 2 C00051 + cpd01048 <-> C00001 + C00127 + C06697  (cytoplasm)
   Genes: spxA or mgsR or arsC or yusI

248. arsenite transporter via uniport
   C06697 [cytoplasm] <-> C06697 [extracellular]
   Genes: arsB or ywrK or arsF

249. GTP 7,8-8,9-dihydrolase (pyrophosphate-forming)
   3 C00001 + C00044 -> C00013 + C00080 + C00058 + C01304  (cytoplasm)
   Genes: ribBA

250. 2,5-Diamino-6-hydroxy-4-(5-phosphoribosylamino)-pyrimidine
   C00001 + C00080 + C01304 -> C00014 + C01268  (cytoplasm)
   Genes: ribD